Vitamin B2 metabolism in Salmonella enterica subsp enterica serovar Dublin str CT 02021853
Subsystem of AGORA2 Salmonella enterica subsp enterica serovar Dublin str CT 02021853, a genome-scale metabolic model of Salmonella enterica subsp enterica serovar Dublin str CT 02021853, version 2.01. It holds 15 reactions and 17 genes.

- D-ribulose 5-phosphate(2-) -> 3,4-dihydroxy-2-butanone 4-phosphate + Formate + H+ in the cytosol. 3,4-Dihydroxy-2-butanone-4-phosphate synthase (EC 4.1.99.12), encoded by 439851.8.3504_6.peg.
- 4-(1-D-Ribitylamino)-5-aminouracil + 3,4-dihydroxy-2-butanone 4-phosphate -> 6,7-Dimethyl-8-(1-D-ribityl)lumazine + 2 H2O + phosphate in the cytosol. riboflavin synthase (EC 2.5.1.9), encoded by 439851.8.534_8.peg.
- 2 6,7-Dimethyl-8-(1-D-ribityl)lumazine -> 4-(1-D-Ribitylamino)-5-aminouracil + Riboflavin in the cytosol. riboflavin synthase (EC 2.5.1.9), encoded by 439851.8.1946_10.peg.
- CTP + Riboflavin <-> CDP + FMN + H+ in the cytosol. CTP:riboflavin 5-phosphotransferase, encoded by WP_000706458.1.
- FMN + H2O -> phosphate + Riboflavin in the cytosol. Acid Phosphatase (FMN) (EC 3.1.3.2), encoded by WP_000217910.1 or WP_000985575.1.
- ATP + Riboflavin -> ADP + FMN + H+ in the cytosol. Riboflavin Kinase (EC 2.7.1.26), encoded by 439851.8.141_17_19.peg.
- ATP + FMN + H+ -> FAD + Diphosphate in the cytosol. FMN Adenylyltransferase (EC 2.7.7.2), encoded by 439851.8.141_17_19.peg.
- 2,5-Diamino-6-(ribosylamino)-4-(3H)-pyrimidinone 5-phosphate + H2O + H+ -> 5-Amino-6-(5-phosphoribosylamino)uracil + Ammonium in the cytosol. diaminohydroxyphosphoribosylaminopryrimidine deaminase (25drapp) (EC 3.5.4.26), encoded by 439851.8.533_2_5.peg.
- 5-Amino-6-(5-phosphoribosylamino)uracil + H+ + NADPH -> 5-Amino-6-(5-phosphoribitylamino)uracil + NADP+ in the cytosol. 5-amino-6-(5-phosphoribosylamino)uracil reductase (EC 1.1.1.193), encoded by 439851.8.533_2_5.peg.
- 5-Amino-6-(5-phosphoribitylamino)uracil + H2O -> 4-(1-D-Ribitylamino)-5-aminouracil + phosphate in the cytosol. pyrimidine phosphatase (EC 3.1.3.-), no gene assigned.
- 4 Fe2+ + 4 H+ + O2 -> 4 Fe3+ + 2 H2O in the cytosol. Ferroxidase (EC 1.16.3.1), encoded by SED_RS04825.
- GTP + 3 H2O -> 2,5-Diamino-6-hydroxy-4-(5-phosphoribosylamino)-pyrimidine + Formate + 2 H+ + Diphosphate in the cytosol. GTP cyclohydrolase II (EC 3.5.4.25), encoded by 439851.8.1655.peg.
- 2,5-Diamino-6-hydroxy-4-(5-phosphoribosylamino)-pyrimidine + H2O + H+ -> 5-Amino-6-(5-phosphoribosylamino)uracil + Ammonium in the cytosol. diaminohydroxyphosphoribosylaminopyrimidine deaminase (EC 3.5.4.26), encoded by SED_RS02570 and SED_RS02570.
- ATP + GTP -> AMP + Guanosine 3-diphosphate 5-triphosphate + H+ in the cytosol. GTP diphosphokinase (EC 2.7.6.5), encoded by SED_RS15945 or SED_RS19905.
- H2O + NMN -> phosphate + N-Ribosylnicotinamide in the cytosol. 5-Nucleotidase (dTMP) (EC 3.1.3.35, 3.1.3.5, 3.1.3.89), encoded by (SED_RS00620 or SED_RS21660 or SED_RS02955) or SED_RS22295.

Genes: WP_000217910.1, WP_000985575.1, 439851.8.533_2_5.peg, 439851.8.3504_6.peg, SED_RS02570, SED_RS04825, 439851.8.141_17_19.peg, 439851.8.1655.peg, SED_RS15945, SED_RS19905, SED_RS00620, SED_RS21660, SED_RS02955, SED_RS22295, WP_000706458.1, 439851.8.534_8.peg, 439851.8.1946_10.peg